EMBL GEMs Propionibacterium acnes KPA171202: Central Metabolism
Organism: Propionibacterium acnes KPA171202
5 reactions and 8 genes.
The model file names no subsystems; reactions are grouped by the subsystem or pathway that their identifiers have in BiGG, VMH, KEGG or MetaCyc, so a group may be only a fragment of its pathway.

1. Inositol 2-dehydrogenase, EC 1.1.1.18
   Myo-Inositol + NAD+ -> H+ + NADH + 2-Inosose  (cytosol)
   Genes: WP_002512852.1 or WP_002516663.1

2. 3-oxoacid CoA-transferase (Succinyl-CoA: acetoacetate), EC 2.8.3.5
   Acetoacetate + Succinyl-CoA -> Acetoacetyl-CoA + Succinate  (cytosol)
   Genes: WP_002518927.1

3. Fumarate reductase / succinate dehydrogenase (irreversible) (periplasmic, membrane potential dissipating)
   Menaquinone 8 [cytosol] + Succinate [cytosol] + 2 H+ [periplasm] -> Fumarate [cytosol] + 2 H+ [cytosol] + Menaquinol 8 [cytosol]
   Genes: WP_002516098.1 and WP_002516126.1 and WP_002518371.1

4. Pyruvate synthase
   CoA + Pyruvate + Ferredoxin (oxidized form 4:2) -> Acetyl-CoA + CO2 + H+ + Ferredoxin (reduced form 4:2)  (cytosol)
   Genes: WP_002526005.1

5. Pyruvate,phosphate dikinase., EC 2.7.9.1
   ATP + Phosphate + Pyruvate -> AMP + H+ + Phosphoenolpyruvate + Diphosphate  (cytosol)
   Genes: WP_002516208.1